Reactions with no subsystem in an organism or community that the file does not name (part 41 of 226)
Subsystem of Universal-model-MNXref-all (YunliEricHsieh/IMIC), a genome-scale metabolic model of an organism or community that the file does not name. It holds 64337 reactions.

10700. MNXR119795_c
   (6Z,9Z,12Z,15Z)-octadecatetraenoyl-CoA + a glycerolipid <-> (6Z,9Z,12Z,15Z)-octadecatetraenoyl-containing glycerolipid + CoA  (cytosol)

10701. MNXR117090_c
   (6Z,9Z,12Z,15Z)-octadecatetraenoyl-containing glycerolipid + 2 a reduced b-type cytochrome + O2 <-> a (9Z,12Z,15Z)-octadeca-9,12,15-trien-6-ynoyl-containing glycerolipid + 2 an oxidized b-type cytochrome + 2 H2O  (cytosol)

10702. MNXR168898_c
   2 [Fe(II)-cytochrome b5] + (6Z,9Z,12Z,15Z)-octadecatetraenoyl-containing glycerolipid + O2 <-> 2 [Fe(III)-cytochrome b5] + a (9Z,12Z,15Z)-octadeca-9,12,15-trien-6-ynoyl-containing glycerolipid + 2 H2O  (cytosol)

10703. MNXR168830_c
   2 [Fe(II)-cytochrome b5] + a (9Z,12Z)-octadecadienoyl-containing glycerolipid + O2 <-> 2 [Fe(III)-cytochrome b5] + a (5Z,9Z,12Z)-octadecatrienoyl-containing glycerolipid + 2 H2O  (cytosol)

10704. MNXR168831_c
   2 [Fe(II)-cytochrome b5] + a (9Z)-hexadecenoyl-containing glycerolipid + O2 <-> 2 [Fe(III)-cytochrome b5] + a (9Z,12E)-hexadecadienoyl-containing glycerolipid + 2 H2O  (cytosol)

10705. MNXR168832_c
   2 [Fe(II)-cytochrome b5] + hexadecanoyl-CoA + O2 <-> 2 [Fe(III)-cytochrome b5] + (14E)-hexadecenoyl-CoA + 2 H2O  (cytosol)

10706. MNXR168833_c
   2 [Fe(II)-cytochrome b5] + hexadecanoyl-CoA + O2 <-> 2 [Fe(III)-cytochrome b5] + (14Z)-hexadecenoyl-CoA + 2 H2O  (cytosol)

10707. MNXR168834_c
   2 [Fe(II)-cytochrome b5] + a (7Z,10Z,13Z,16Z,19Z)-docosapentaenoyl-containing glycerolipid + O2 <-> 2 [Fe(III)-cytochrome b5] + a (4Z,7Z,10Z,13Z,16Z,19Z)-docosahexaenoyl-containing glycerolipid + 2 H2O  (cytosol)

10708. MNXR168835_c
   2 [Fe(II)-cytochrome b5] + a (7Z,10Z,13Z,16Z)-docosatetraenoyl-containing glycerolipid + O2 <-> 2 [Fe(III)-cytochrome b5] + a (4Z,7Z,10Z,13Z,16Z)-docosapentaenoyl-containing glycerolipid + 2 H2O  (cytosol)

10709. MNXR168836_c
   2 [Fe(II)-cytochrome b5] + an (8Z,11Z,14Z)-icosatrienoyl-containing glycerolipid + O2 <-> 2 [Fe(III)-cytochrome b5] + (5Z,8Z,11Z,14Z)-eicosatetraenoyl-containing glycerolipid + 2 H2O  (cytosol)

10710. MNXR168837_c
   2 [Fe(II)-cytochrome b5] + an (8Z,11Z,14Z,17Z)-eicosatetraenoyl-containing glycerolipid + O2 <-> 2 [Fe(III)-cytochrome b5] + a (5Z,8Z,11Z,14Z,17Z)-eicosapentaenoyl-containing glycerolipid + 2 H2O  (cytosol)

10711. MNXR168838_c
   2 [Fe(II)-cytochrome b5] + an N-acyl-(4R)-4-hydroxysphinganine + O2 <-> 2 [Fe(III)-cytochrome b5] + a (4R,8E)-4-hydroxysphingenine ceramide + 2 H2O  (cytosol)

10712. MNXR168839_c
   2 [Fe(II)-cytochrome b5] + an N-acyl-(4R)-4-hydroxysphinganine + O2 <-> 2 [Fe(III)-cytochrome b5] + (4R,8Z)-4-hydroxysphing-8-enine ceramide + 2 H2O  (cytosol)

10713. MNXR168840_c
   2 [Fe(II)-cytochrome b5] + an N-acylsphing-4-enine + O2 <-> 2 [Fe(III)-cytochrome b5] + a (4E,8E)-4-sphinga-4,8-dienine ceramide + 2 H2O  (cytosol)

10714. MNXR168841_c
   2 [Fe(II)-cytochrome b5] + a (9Z,12Z)-octadecadienoyl-containing glycerolipid + O2 <-> 2 [Fe(III)-cytochrome b5] + (6Z,9Z,12Z)-octadecatrienoyl-containing glycerolipid + 2 H2O  (cytosol)

10715. MNXR168842_c
   2 [Fe(II)-cytochrome b5] + (9Z,12Z,15Z)-octadecatrienoyl-containing glycerolipid + O2 <-> 2 [Fe(III)-cytochrome b5] + (6Z,9Z,12Z,15Z)-octadecatetraenoyl-containing glycerolipid + 2 H2O  (cytosol)

10716. MNXR168851_c
   2 [Fe(II)-cytochrome b5] + a (9Z)-octadecenoyl-containing glycerolipid + O2 <-> 2 [Fe(III)-cytochrome b5] + a (9Z,12Z)-octadecadienoyl-containing glycerolipid + 2 H2O  (cytosol)

10717. MNXR168857_c
   2 [Fe(II)-cytochrome b5] + 1-acyl-2-(9Z)-octadecenoyl-sn-glycero-3-phosphocholine + O2 <-> 2 [Fe(III)-cytochrome b5] + 1-acyl-2-[(R)-12-hydroxyoleoyl]-sn-glycero-3-phosphocholine + H2O  (cytosol)

10718. MNXR168858_c
   2 [Fe(II)-cytochrome b5] + an N-acylsphinganine + O2 <-> 2 [Fe(III)-cytochrome b5] + an N-acyl-(4R)-4-hydroxysphinganine + H2O  (cytosol)

10719. MNXR168859_c
   2 [Fe(II)-cytochrome b5] + a (9Z,12Z)-octadecadienoyl-containing glycerolipid + O2 <-> 2 [Fe(III)-cytochrome b5] + a (9Z,11E,13E)-octadecatrienoyl-containing glycerolipid + 2 H2O  (cytosol)

10720. MNXR168860_c
   2 [Fe(II)-cytochrome b5] + (9Z,12Z,15Z)-octadecatrienoyl-containing glycerolipid + O2 <-> 2 [Fe(III)-cytochrome b5] + a (9Z,11E,13E,15Z)-octadecatetraenoyl-containing glycerolipid + 2 H2O  (cytosol)

10721. MNXR168866_c
   2 [Fe(II)-cytochrome b5] + an 11,12-saturated fatty acyl-CoA + O2 <-> 2 [Fe(III)-cytochrome b5] + an (11E)-Delta(11)-fatty acyl-CoA + 2 H2O  (cytosol)

10722. MNXR168868_c
   2 [Fe(II)-cytochrome b5] + a (9Z,12Z)-octadecadienoyl-containing glycerolipid + O2 <-> 2 [Fe(III)-cytochrome b5] + (9Z,12Z,15Z)-octadecatrienoyl-containing glycerolipid + 2 H2O  (cytosol)

10723. MNXR168872_c
   2 [Fe(II)-cytochrome b5] + (8Z,11Z,14Z,17Z)-eicosatetraenoyl-CoA + O2 <-> 2 [Fe(III)-cytochrome b5] + (5Z,8Z,11Z,14Z,17Z)-eicosapentaenoyl-CoA + 2 H2O  (cytosol)

10724. MNXR168873_c
   2 [Fe(II)-cytochrome b5] + (8Z,11Z,14Z)-eicosatrienoyl-CoA + O2 <-> 2 [Fe(III)-cytochrome b5] + (5Z,8Z,11Z,14Z)-eicosatetraenoyl-CoA + 2 H2O  (cytosol)

10725. MNXR168884_c
   2 [Fe(II)-cytochrome b5] + 4alpha-methylzymosterol + O2 <-> 2 [Fe(III)-cytochrome b5] + 4alpha-hydroxymethylzymosterol + H2O  (cytosol)

10726. MNXR168885_c
   2 [Fe(II)-cytochrome b5] + O2 + 4alpha-hydroxymethylzymosterol <-> 2 [Fe(III)-cytochrome b5] + 4alpha-formylzymosterol + 2 H2O  (cytosol)

10727. MNXR168886_c
   2 [Fe(II)-cytochrome b5] + O2 + 4alpha-formylzymosterol <-> 2 [Fe(III)-cytochrome b5] + 4alpha-carboxyzymosterol + H2O  (cytosol)

10728. MNXR168892_c
   2 [Fe(II)-cytochrome b5] + an N-(1,2-saturated acyl)sphinganine + O2 <-> 2 [Fe(III)-cytochrome b5] + an N-[(2'R)-hydroxyacyl]sphinganine + H2O  (cytosol)

10729. MNXR168893_c
   2 [Fe(II)-cytochrome b5] + an N-(1,2 saturated acyl)-(4R)-hydroxysphinganine + O2 <-> 2 [Fe(III)-cytochrome b5] + an N-(2R-hydroxyacyl)-4R-hydroxysphinganine + H2O  (cytosol)

10730. MNXR168894_c
   2 [Fe(II)-cytochrome b5] + O2 + (11Z,14Z)-eicosadienoyl-CoA <-> 2 [Fe(III)-cytochrome b5] + (5Z,11Z,14Z)-eicosatrienoyl-CoA + 2 H2O  (cytosol)

10731. MNXR168895_c
   2 [Fe(II)-cytochrome b5] + (11Z,14Z,17Z)-eicosatrienoyl-CoA + O2 <-> 2 [Fe(III)-cytochrome b5] + (5Z,11Z,14Z,17Z)-eicosatetraenoyl-CoA + 2 H2O  (cytosol)

10732. MNXR168896_c
   2 [Fe(II)-cytochrome b5] + a (9Z,12Z)-octadecadienoyl-containing glycerolipid + O2 <-> 2 [Fe(III)-cytochrome b5] + a (9Z,11E,13Z)-octadeca-9,11,13-trienoyl-containing glycerolipid + 2 H2O  (cytosol)

10733. MNXR168897_c
   2 [Fe(II)-cytochrome b5] + (6Z,9Z,12Z)-octadecatrienoyl-containing glycerolipid + O2 <-> 2 [Fe(III)-cytochrome b5] + a (9Z,12Z)-octadeca-9,12-dien-6-ynoyl-containing glycerolipid + 2 H2O  (cytosol)

10734. MNXR168899_c
   2 [Fe(II)-cytochrome b5] + an N-acylsphinganine + O2 <-> 2 [Fe(III)-cytochrome b5] + an N-acylsphing-4-enine + 2 H2O  (cytosol)

10735. MNXR168900_c
   2 [Fe(II)-cytochrome b5] + a (4E,8E)-4-sphinga-4,8-dienine ceramide + O2 <-> 2 [Fe(III)-cytochrome b5] + N-acyl-(4E,8E,10E)-sphingatrienine + 2 H2O  (cytosol)

10736. MNXR168901_c
   2 [Fe(II)-cytochrome b5] + a (9Z,12Z)-octadecadienoyl-containing glycerolipid + O2 <-> 2 [Fe(III)-cytochrome b5] + a (9Z)-octadec-9-en-12-ynoyl-containing glycerolipid + 2 H2O  (cytosol)

10737. MNXR168902_c
   2 [Fe(II)-cytochrome b5] + O2 + 5alpha-cholest-7-en-3beta-ol <-> 2 [Fe(III)-cytochrome b5] + 7-dehydrocholesterol + 2 H2O  (cytosol)

10738. MNXR168903_c
   2 [Fe(II)-cytochrome b5] + episterol + O2 <-> 2 [Fe(III)-cytochrome b5] + 5-dehydroepisterol + 2 H2O  (cytosol)

10739. MNXR168920_c
   2 [Fe(II)-cytochrome b5] + NAD(+) <-> NADH + 2 [Fe(III)-cytochrome b5]  (cytosol)

10740. MNXR168942_c
   2 [Fe(II)-cytochrome b5] + an (11Z,14Z)-icosadienoyl-containing glycerolipid + O2 <-> 2 [Fe(III)-cytochrome b5] + an (8Z,11Z,14Z)-icosatrienoyl-containing glycerolipid + 2 H2O  (cytosol)

10741. MNXR168943_c
   2 [Fe(II)-cytochrome b5] + an (11Z,14Z,17Z)-icosatrienoyl-containing glycerolipid + O2 <-> 2 [Fe(III)-cytochrome b5] + an (8Z,11Z,14Z,17Z)-eicosatetraenoyl-containing glycerolipid + 2 H2O  (cytosol)

10742. MNXR168946_c
   2 [Fe(II)-cytochrome b5] + 4alpha-hydroxymethyl-4beta-methyl-5alpha-cholest-8-en-3beta-ol + O2 <-> 2 [Fe(III)-cytochrome b5] + 4alpha-hydroxyformyl-4beta-methyl-5alpha-cholest-8-en-3beta-ol + 2 H2O  (cytosol)

10743. MNXR168947_c
   2 [Fe(II)-cytochrome b5] + 4alpha-hydroxyformyl-4beta-methyl-5alpha-cholest-8-en-3beta-ol + O2 <-> 2 [Fe(III)-cytochrome b5] + 4alpha-carboxy-4beta-methyl-5alpha-cholest-8-en-3beta-ol + H2O  (cytosol)

10744. MNXR168949_c
   2 [Fe(II)-cytochrome b5] + O2 + 4alpha-methyl-5alpha-cholest-8-en-3beta-ol <-> 2 [Fe(III)-cytochrome b5] + 4alpha-hydroxymethyl-5alpha-cholest-8-en-3beta-ol + H2O  (cytosol)

10745. MNXR168950_c
   2 [Fe(II)-cytochrome b5] + 4alpha-hydroxymethyl-5alpha-cholest-8-en-3beta-ol + O2 <-> 2 [Fe(III)-cytochrome b5] + 4alpha-formyl-5alpha-cholest-8-en-3beta-ol + 2 H2O  (cytosol)

10746. MNXR168951_c
   2 [Fe(II)-cytochrome b5] + 4alpha-formyl-5alpha-cholest-8-en-3beta-ol + O2 <-> 2 [Fe(III)-cytochrome b5] + 4alpha-carboxy-5alpha-cholest-8-ene-3beta-ol + H2O  (cytosol)

10747. MNXR168987_c
   6 [Fe(II)-cytochrome b5] + 4alpha-methylzymosterol + 3 O2 <-> 6 [Fe(III)-cytochrome b5] + 4alpha-carboxyzymosterol + 4 H2O  (cytosol)

10748. MNXR168988_c
   2 [Fe(II)-cytochrome b5] + 4,4-dimethyl-5alpha-cholesta-8,24-dien-3beta-ol + O2 <-> 2 [Fe(III)-cytochrome b5] + 4alpha-hydroxymethyl-4beta-methylzymosterol + H2O  (cytosol)

10749. MNXR168989_c
   2 [Fe(II)-cytochrome b5] + O2 + 4alpha-hydroxymethyl-4beta-methylzymosterol <-> 2 [Fe(III)-cytochrome b5] + 4beta-methylzymosterol-4alpha-carbaldehyde + 2 H2O  (cytosol)

10750. MNXR168990_c
   2 [Fe(II)-cytochrome b5] + O2 + 4beta-methylzymosterol-4alpha-carbaldehyde <-> 2 [Fe(III)-cytochrome b5] + 4beta-methylzymosterol-4alpha-carboxylate + H2O  (cytosol)

10751. MNXR169000_c
   2 [Fe(II)-cytochrome b5] + O2 + (9Z,12Z)-octadecadienoyl-CoA <-> 2 [Fe(III)-cytochrome b5] + (6Z,9Z,12Z)-octadecatrienoyl-CoA + 2 H2O  (cytosol)

10752. MNXR169001_c
   2 [Fe(II)-cytochrome b5] + (9Z,12Z,15Z)-octadecatrienoyl-CoA + O2 <-> 2 [Fe(III)-cytochrome b5] + (6Z,9Z,12Z,15Z)-octadecatetraenoyl-CoA + 2 H2O  (cytosol)

10753. MNXR169007_c
   2 [Fe(II)-cytochrome b5] + 5alpha-cholesta-7,24-dien-3beta-ol + O2 <-> 2 [Fe(III)-cytochrome b5] + 7-dehydrodesmosterol + 2 H2O  (cytosol)

10754. MNXR170258_c
   2 [Fe(II)-cytochrome b5] + a Delta(7)-sterol + O2 <-> 2 [Fe(III)-cytochrome b5] + a Delta(5),Delta(7)-sterol + 2 H2O  (cytosol)

10755. MNXR170452_c
   6 [Fe(II)-cytochrome b5] + 4,4-dimethyl-5alpha-cholest-7-en-3beta-ol + 3 O2 <-> 6 [Fe(III)-cytochrome b5] + 4alpha-carboxy-4beta-methyl-5alpha-cholest-7-ene-3beta-ol + 4 H2O  (cytosol)

10756. MNXR170453_c
   2 [Fe(II)-cytochrome b5] + 4,4-dimethyl-5alpha-cholest-7-en-3beta-ol + O2 <-> 2 [Fe(III)-cytochrome b5] + 4alpha-hydroxymethyl-4beta-methyl-5alpha-cholest-7-en-3beta-ol + H2O  (cytosol)

10757. MNXR170454_c
   2 [Fe(II)-cytochrome b5] + 4alpha-hydroxymethyl-4beta-methyl-5alpha-cholest-7-en-3beta-ol + O2 <-> 2 [Fe(III)-cytochrome b5] + 3beta-hydroxy-4beta-methyl-5alpha-cholest-7-ene-4alpha-carbaldehyde + 2 H2O  (cytosol)

10758. MNXR170458_c
   6 [Fe(II)-cytochrome b5] + 4,4-dimethyl-5alpha-cholesta-8,24-dien-3beta-ol + 3 O2 <-> 6 [Fe(III)-cytochrome b5] + 4beta-methylzymosterol-4alpha-carboxylate + 4 H2O  (cytosol)

10759. MNXR170510_c
   2 [Fe(II)-cytochrome b5] + an N-acyleicosasphinganine + O2 <-> 2 [Fe(III)-cytochrome b5] + N-acyl-4-hydroxyeicosasphinganine + H2O  (cytosol)

10760. MNXR170579_c
   2 [Fe(II)-cytochrome b5] + an N-acyleicosasphinganine + O2 <-> 2 [Fe(III)-cytochrome b5] + an N-acyleicosasphing-4-enine + 2 H2O  (cytosol)

10761. MNXR170581_c
   2 [Fe(II)-cytochrome b5] + O2 + a dihydroceramide <-> 2 [Fe(III)-cytochrome b5] + a phytoceramide + H2O  (cytosol)

10762. MNXR170953_c
   2 [Fe(II)-cytochrome b5] + O2 + a 1-hexacosanoyl-2-acyl-phosphoglycerolipid <-> 2 [Fe(III)-cytochrome b5] + a 1-[(17Z)-hexacos-17-enoyl]-2-acyl-phosphoglycerolipid + 2 H2O  (cytosol)

10763. MNXR170954_c
   2 [Fe(II)-cytochrome b5] + O2 + a 1-tetracosanoyl-2-acyl-phosphoglycerolipid <-> 2 [Fe(III)-cytochrome b5] + a 1-[(15Z)-tetracos-15-enoyl]-2-acyl-phosphoglycerolipid + 2 H2O  (cytosol)

10764. MNXR171199_c
   4alpha-carboxy-4beta,14alpha-dimethyl-9beta,19-cyclo-5alpha-ergost-24(24(1))-en-3beta-ol + 6 [Fe(III)-cytochrome b5] + 4 H2O <-> 6 [Fe(II)-cytochrome b5] + 24-methylenecycloartanol + 3 O2  (cytosol)

10765. MNXR170455_c
   2 [Fe(II)-cytochrome b5] + 3beta-hydroxy-4beta-methyl-5alpha-cholest-7-ene-4alpha-carbaldehyde + O2 <-> 2 [Fe(III)-cytochrome b561] + 4alpha-carboxy-4beta-methyl-5alpha-cholest-7-ene-3beta-ol + H2O  (cytosol)

10766. MNXR109794_c
   NADP(+) + 4alpha-carboxy-4beta-methyl-5alpha-cholest-7-ene-3beta-ol + H2O <-> 3beta-hydroxy-4beta-methyl-5alpha-cholest-7-ene-4alpha-carbaldehyde + O2 + NADPH  (cytosol)

10767. MNXR109793_c
   H(+) + 4beta-hydroxymethyl-4alpha-methyl-5alpha-cholest-7-en-3beta-ol + O2 + NADPH <-> NADP(+) + 3beta-hydroxy-4beta-methyl-5alpha-cholest-7-ene-4alpha-carbaldehyde + 2 H2O  (cytosol)

10768. MNXR109008_c
   2 H(+) + levobunolol + NADPH <-> dihydrobunolol + NADP(+)  (cytosol)

10769. MNXR109048_c
   2 H(+) + 2-amino-5-oxohexanoate + NH4(+) + NADPH <-> (2R,5S)-2,5-diaminohexanoate + NADP(+) + H2O  (cytosol)

10770. MNXR107777_c
   D-lysine <-> (2R,5S)-2,5-diaminohexanoate  (cytosol)

10771. MNXR109047_c
   2 H(+) + NADH + 2-amino-5-oxohexanoate + NH4(+) <-> (2R,5S)-2,5-diaminohexanoate + NAD(+) + H2O  (cytosol)

10772. MNXR184349_c
   NAD(P)+ + (2R,5S)-2,5-diaminohexanoate + H2O <-> NAD(P)H + 2-amino-5-oxohexanoate + NH4(+)  (cytosol)

10773. MNXR119507_c
   NAD(P)+ + a (2S)-2-hydroxycarboxylate <-> NAD(P)H + oxalo group  (cytosol)

10774. MNXR119538_c
   NAD(P)+ + (R)-3-sulfolactate <-> NAD(P)H + 3-sulfopyruvate  (cytosol)

10775. MNXR119588_c
   NAD(P)+ + D-glyceraldehyde 3-phosphate + H2O <-> NAD(P)H + (2R)-3-phosphoglycerate  (cytosol)

10776. MNXR119617_c
   NAD(P)+ + 4-Hydroxy-2,2'-bipyrrole-5-methanol <-> 4-Hydroxy-2,2'-bipyrrole-5-carbaldehyde + NAD(P)H  (cytosol)

10777. MNXR119620_c
   2-Methyl-3-n-amyl-pyrrole + 4-Hydroxy-2,2'-bipyrrole-5-carbaldehyde + ATP <-> H(+) + norprodigiosin + ADP + phosphate  (cytosol)

10778. MNXR163426_c
   H(+) + 4-Hydroxy-2,2'-bipyrrole-5-carbaldehyde + NADPH <-> 4-Hydroxy-2,2'-bipyrrole-5-methanol + NADP(+)  (cytosol)

10779. MNXR119616_c
   CO2 + 4-Hydroxy-2,2'-bipyrrole-5-methanol + a holo-[PigH polyketide synthase/acyl-carrier protein] + H2O <-> a 3-oxo-3-(1H-pyrrol-2-yl)propanoyl-[PigH] + L-serine  (cytosol)

10780. MNXR119614_c
   CO2 + a 3-oxo-3-(1H-pyrrol-2-yl)propanoyl-[PigH] + a holo-[PigJ acyl-carrier protein] <-> a malonyl-[PigH] + a 1H-pyrrole-2-carbonyl-[PigJ acyl-carrier protein]  (cytosol)

10781. MNXR119615_c
   malonyl-CoA + a holo-[PigH polyketide synthase/acyl-carrier protein] <-> a malonyl-[PigH] + CoA  (cytosol)

10782. MNXR119613_c
   a holo-[PigG prolyl-carrier protein] + a 1H-pyrrole-2-carbonyl-[PigJ acyl-carrier protein] <-> a holo-[PigJ acyl-carrier protein] + a 1H-pyrrole-2-carbonyl-[PigG prolyl-carrier protein]  (cytosol)

10783. MNXR119612_c
   an L-prolyl-[PigG prolyl-carrier protein] + 2 an oxidized electron-transfer flavoprotein <-> a 1H-pyrrole-2-carbonyl-[PigG prolyl-carrier protein] + 2 a reduced electron-transfer flavoprotein  (cytosol)

10784. MNXR115669_c
   a reduced electron-transfer flavoprotein + a 4-saturated (2E)-enoyl-CoA <-> an oxidized electron-transfer flavoprotein + a 2,3,4-saturated fatty acyl CoA  (cytosol)

10785. MNXR115866_c
   NADH + an oxidized electron-transfer flavoprotein <-> a reduced electron-transfer flavoprotein + NAD(+)  (cytosol)

10786. MNXR115931_c
   glutaryl-CoA + an oxidized electron-transfer flavoprotein <-> a reduced electron-transfer flavoprotein + (2E)-glutaconyl-CoA  (cytosol)

10787. MNXR115932_c
   (2E)-butenoyl-CoA + CO2 + a reduced electron-transfer flavoprotein <-> glutaryl-CoA + an oxidized electron-transfer flavoprotein  (cytosol)

10788. MNXR117822_c
   glutaryl-CoA + Acceptor <-> a reduced unknown two electron carrier + (2E)-glutaconyl-CoA  (cytosol)

10789. MNXR114981_c
   CO2 + 2 a reduced unknown two electron carrier + hydrogen cyanide <-> glycine + 2 Acceptor  (cytosol)

10790. MNXR113545_c
   succinate semialdehyde + glycine <-> 4-aminobutanoate + glyoxylate  (cytosol)

10791. MNXR113544_c
   L-alanine + succinate semialdehyde <-> 4-aminobutanoate + pyruvate  (cytosol)

10792. MNXR133453_c
   diphosphate + Pantoyl-gamma-aminobutyric acid + AMP <-> 4-aminobutanoate + ATP + (R)-pantoate  (cytosol)

10793. MNXR144674_c
   alpha-D-ribose 5-phosphate + glycine + L-cysteine + O-acetyl-L-homoserine <-> CO2 + 4-aminobutanoate + pyruvate + acetate + NH4(+) + 4-methyl-5-(2-phosphooxyethyl)-thiazole + 3 H2O  (cytosol)

10794. MNXR146549_c
   CO2 + 4-aminobutanoate + pyruvate + acetate + NH4(+) + 4-methyl-5-(2-phosphooxyethyl)-thiazole + 3 H2O <-> D-xylulose 5-phosphate + glycine + L-cysteine + O Acetyl L homoserine  (cytosol)

10795. MNXR112963_c
   H(+) + NADH + D-xylulose 5-phosphate <-> D-arabinitol 1-phosphate + NAD(+)  (cytosol)

10796. MNXR108032_c
   H(+) + NADH + 16-Oxosteroid <-> 16alpha-Hydroxysteroid + NAD(+)  (cytosol)

10797. MNXR108034_c
   16alpha-Hydroxysteroid <-> 16beta-Hydroxysteroid  (cytosol)

10798. MNXR108055_c
   H(+) + NADH + (6R)-isopiperitenone <-> (1S,6R)-isopiperitenol + NAD(+)  (cytosol)

10799. MNXR134354_c
   H(+) + NADH + (+)-isopiperitenone <-> (1S,6R)-isopiperitenol + NAD(+)  (cytosol)

10800. MNXR147673_c
   (1S,6R)-isopiperitenol + [Oxidized NADPH---hemoprotein reductase] + H2O <-> [Reduced NADPH---hemoprotein reductase] + O2 + (4S)-limonene  (cytosol)

10801. MNXR111636_c
   N(6)-(dimethylallyl)adenosine 5'-phosphate + [Reduced NADPH---hemoprotein reductase] + O2 <-> 9-ribosyl-trans-zeatin 5'-phosphate + [Oxidized NADPH---hemoprotein reductase] + H2O  (cytosol)

10802. MNXR111646_c
   9-ribosyl-trans-zeatin 5'-phosphate <-> Dihydrozeatin riboside monophosphate  (cytosol)

10803. MNXR111652_c
   2 H(+) + Dihydrozeatin riboside + phosphate <-> Dihydrozeatin riboside monophosphate + H2O  (cytosol)

10804. MNXR135672_c
   Dihydrozeatin riboside monophosphate <-> trans-Zeatin riboside monoiphosphate  (cytosol)

10805. MNXR142289_c
   9-ribosyl-trans-zeatin + phosphate <-> trans-Zeatin riboside monoiphosphate + H2O  (cytosol)

10806. MNXR121717_c
   N(6)-(dimethylallyl)adenosine 5'-phosphate + a reduced flavin + O2 <-> 9-ribosyl-trans-zeatin 5'-phosphate + an oxidized flavin + H2O  (cytosol)

10807. MNXR136719_c
   N(6)-(dimethylallyl)adenosine 5'-phosphate + NADPH + H2O <-> 9-ribosyl-trans-zeatin 5'-phosphate + NADP(+)  (cytosol)

10808. MNXR139587_c
   9-ribosyl-trans-zeatin + phosphate <-> 9-ribosyl-trans-zeatin 5'-phosphate + H2O  (cytosol)

10809. MNXR144018_c
   alpha-D-ribose 5-phosphate + trans-zeatin <-> 2 H(+) + 9-ribosyl-trans-zeatin 5'-phosphate + H2O  (cytosol)

10810. MNXR169101_c
   H(+) + N(6)-(dimethylallyl)adenosine 5'-phosphate + O2 + NADPH <-> 9-ribosyl-trans-zeatin 5'-phosphate + NADP(+) + H2O  (cytosol)

10811. MNXR173544_c
   N(6)-(dimethylallyl)adenosine 5'-phosphate + Reduced flavoprotein + O2 <-> 9-ribosyl-trans-zeatin 5'-phosphate + Oxidized flavoprotein + H2O  (cytosol)

10812. MNXR179448_c
   N(6)-(dimethylallyl)adenosine 5'-phosphate + NADPH <-> 9-ribosyl-trans-zeatin 5'-phosphate + NADP(+)  (cytosol)

10813. MNXR179452_c
   9-ribosyl-trans-zeatin 5'-phosphate + phosphate <-> 9-ribosyl-trans-zeatin 5'-diphosphate  (cytosol)

10814. MNXR169102_c
   H(+) + N(6)-(dimethylallyl)adenosine 5'-diphosphate + O2 + NADPH <-> 9-ribosyl-trans-zeatin 5'-diphosphate + NADP(+) + H2O  (cytosol)

10815. MNXR173543_c
   N(6)-(dimethylallyl)adenosine 5'-diphosphate + Reduced flavoprotein + O2 <-> 9-ribosyl-trans-zeatin 5'-diphosphate + Oxidized flavoprotein + H2O  (cytosol)

10816. MNXR179447_c
   N(6)-(dimethylallyl)adenosine 5'-diphosphate + NADPH <-> 9-ribosyl-trans-zeatin 5'-diphosphate + NADP(+)  (cytosol)

10817. MNXR186079_c
   N(6)-(dimethylallyl)adenosine 5'-diphosphate + Reduced flavin + O2 <-> 9-ribosyl-trans-zeatin 5'-diphosphate + Flavin + H2O  (cytosol)

10818. MNXR183774_c
   N,N-dihydroxy-L-phenylalanine + Flavin + H2O <-> N-hydroxy-L-phenylalanine + Reduced flavin + O2  (cytosol)

10819. MNXR112996_c
   N-hydroxy-L-phenylalanine + [Oxidized NADPH---hemoprotein reductase] + H2O <-> [Reduced NADPH---hemoprotein reductase] + O2 + L-phenylalanine  (cytosol)

10820. MNXR112059_c
   acetate + [Oxidized NADPH---hemoprotein reductase] + 3beta-hydroxyandrost-5-en-17-one + H2O <-> [Reduced NADPH---hemoprotein reductase] + 17alpha-hydroxypregnenolone + O2  (cytosol)

10821. MNXR112060_c
   acetate + [Oxidized NADPH---hemoprotein reductase] + androst-4-ene-3,17-dione + H2O <-> [Reduced NADPH---hemoprotein reductase] + 17alpha-hydroxyprogesterone + O2  (cytosol)

10822. MNXR112827_c
   CO2 + 2 [Oxidized NADPH---hemoprotein reductase] + (1E,2S)-2-methylbutanal oxime + 3 H2O <-> 2 [Reduced NADPH---hemoprotein reductase] + L-isoleucine + 2 O2  (cytosol)

10823. MNXR112967_c
   germacra-1(10),4,11(13)-trien-12-oate + 2 [Oxidized NADPH---hemoprotein reductase] + 3 H2O <-> germacra-1(10),4,11(13)-trien-12-ol + 2 [Reduced NADPH---hemoprotein reductase] + 2 O2  (cytosol)

10824. MNXR150557_c
   (+)-(R)-germacrene A + [Reduced NADPH---hemoprotein reductase] + O2 <-> germacra-1(10),4,11(13)-trien-12-ol + [Oxidized NADPH---hemoprotein reductase] + H2O  (cytosol)

10825. MNXR150558_c
   (+)-(R)-germacrene A + a reduced flavin + O2 <-> germacra-1(10),4,11(13)-trien-12-ol + an oxidized flavin + H2O  (cytosol)

10826. MNXR166674_c
   3 H(+) + germacra-1(10),4,11(13)-trien-12-oate + 2 NADPH <-> germacra-1(10),4,11(13)-trien-12-ol + 2 NADP(+) + H2O  (cytosol)

10827. MNXR173749_c
   H(+) + (+)-(R)-germacrene A + O2 + NADPH <-> germacra-1(10),4,11(13)-trien-12-ol + NADP(+) + H2O  (cytosol)

10828. MNXR184173_c
   (+)-(R)-germacrene A + Reduced flavin + O2 <-> germacra-1(10),4,11(13)-trien-12-ol + Flavin + H2O  (cytosol)

10829. MNXR186753_c
   germacra-1(10),4,11(13)-trien-12-ol + Reduced flavin + O2 <-> germacra-1(10),4,11(13)-trien-12-al + Flavin + 2 H2O  (cytosol)

10830. MNXR185140_c
   germacra-1(10),4,11(13)-trien-12-oate + Flavin + H2O <-> germacra-1(10),4,11(13)-trien-12-al + Reduced flavin + O2  (cytosol)

10831. MNXR183790_c
   Reduced flavin + O2 + N-hydroxyhomomethionine <-> Flavin + N,N-dihydroxyhomomethionine + H2O  (cytosol)

10832. MNXR183792_c
   ent-cassa-12,15-dien-2beta-ol + Reduced flavin + O2 <-> Flavin + ent-cassa-12,15-dien-2-one + 2 H2O  (cytosol)

10833. MNXR183796_c
   Reduced flavin + O2 + 30-oxo-beta-amyrin <-> Flavin + 11-deoxoglycyrrhetinate + H2O  (cytosol)

10834. MNXR183821_c
   (6E)-8-hydroxygeraniol + Flavin + H2O <-> Reduced flavin + O2 + (2E)-geraniol  (cytosol)

10835. MNXR183822_c
   L-isoleucine-(+)-12-hydroxy-7-isojasmonate + Reduced flavin + O2 <-> Flavin + (+)-7-epi-12-oxojasmonoyl-L-isoleucine + 2 H2O  (cytosol)

10836. MNXR183836_c
   Reduced flavin + pregnenolone + O2 <-> Flavin + 17alpha-hydroxypregnenolone + H2O  (cytosol)

10837. MNXR183851_c
   beta-amyrin + 3 Reduced flavin + 3 O2 <-> 3 Flavin + 11-deoxoglycyrrhetinate + 4 H2O  (cytosol)

10838. MNXR183853_c
   (24S)-hydroxycholesterol + Flavin + H2O <-> cholesterol + Reduced flavin + O2  (cytosol)

10839. MNXR107693_c
   6 an oxidized adrenodoxin + pregnenolone + 4-methylpentanal + 4 H2O <-> cholesterol + 3 O2 + 6 a reduced adrenodoxin  (cytosol)

10840. MNXR110906_c
   Reduced acceptor + cholesterol + O2 <-> 25-hydroxycholesterol + Acceptor + H2O  (cytosol)

10841. MNXR122099_c
   a reduced flavin + O2 + 25-hydroxycholesterol <-> an oxidized flavin + 7alpha,25-dihydroxycholesterol + H2O  (cytosol)

10842. MNXR117192_c
   N-debenzoyl-(3'-RS)-2'-deoxytaxol + a reduced flavin + O2 <-> 3'-N-debenzoyltaxol + an oxidized flavin + H2O  (cytosol)

10843. MNXR111748_c
   Reduced acceptor + N-debenzoyl-(3'-RS)-2'-deoxytaxol + O2 <-> 3'-N-debenzoyltaxol + Acceptor + H2O  (cytosol)

10844. MNXR136726_c
   N-debenzoyl-(3'-RS)-2'-deoxytaxol <-> 3'-N-debenzoyltaxol  (cytosol)

10845. MNXR142438_c
   taxol <-> 3'-N-debenzoyltaxol  (cytosol)

10846. MNXR176187_c
   N-debenzoyl-(3'-RS)-2'-deoxytaxol + H2O <-> 3'-N-debenzoyltaxol  (cytosol)

10847. MNXR187452_c
   N-debenzoyl-(3'-RS)-2'-deoxytaxol + Reduced flavin + O2 <-> 3'-N-debenzoyltaxol + Flavin + H2O  (cytosol)

10848. MNXR189484_c
   AH2 + N-debenzoyl-(3'-RS)-2'-deoxytaxol + O2 <-> 3'-N-debenzoyltaxol + A + H2O  (cytosol)

10849. MNXR189485_c
   AH2 + N-debenzoyl-(3'-RS)-2'-deoxytaxol + O2 <-> 3'-N-debenzoyltaxol + A + H2O  (cytosol)

10850. MNXR135174_c
   AH2 + sulfoacetaldehyde <-> 2-hydroxyethane-1-sulfonate + A  (cytosol)

10851. MNXR121709_c
   2-hydroxyethane-1-sulfonate + a reduced unknown two electron carrier + O2 <-> sulfoacetaldehyde + Acceptor + 2 H2O  (cytosol)

10852. MNXR110697_c
   2 H(+) + NADH + sulfoacetate <-> sulfoacetaldehyde + NAD(+) + H2O  (cytosol)

10853. MNXR110866_c
   Reduced acceptor + sulfoacetaldehyde + NH4(+) <-> taurine + Acceptor + H2O  (cytosol)

10854. MNXR103561_c
   deoxycholoyl-CoA + taurine <-> H(+) + CoA + taurodeoxycholate  (cytosol)

10855. MNXR103314_c
   Psyllium + taurodeoxycholate <-> Psyllium-taurodeoxycholic acid complex  (cytosol)

10856. MNXR108919_c
   taurine + deoxycholate <-> taurodeoxycholate + H2O  (cytosol)

10857. MNXR162923_c
   Taurodeoxycholic acid 3-sulfate + adenosine 3',5'-bisphosphate <-> 3'-phosphoadenylyl sulfate + taurodeoxycholate  (cytosol)

10858. MNXR135144_c
   adenosine 3',5'-bisphosphate + Chondroitin 4-sulfate <-> 3'-phosphoadenylyl sulfate + Chondroitin  (cytosol)

10859. MNXR135145_c
   adenosine 3',5'-bisphosphate + Chondroitin 6-sulfate <-> 3'-phosphoadenylyl sulfate + Chondroitin  (cytosol)

10860. MNXR135241_c
   adenosine 3',5'-bisphosphate <-> 3'-phosphoadenylyl sulfate  (cytosol)

10861. MNXR135290_c
   adenosine 3',5'-bisphosphate + Heparin-glucosamine 3-O-sulfate <-> 3'-phosphoadenylyl sulfate + Heparin-glucosamine  (cytosol)

10862. MNXR135542_c
   adenosine 3',5'-bisphosphate + Dermatan 6'-sulfate <-> 3'-phosphoadenylyl sulfate + Dermatan  (cytosol)

10863. MNXR136435_c
   3'-phosphoadenylyl sulfate + Thioredoxin + H2O <-> adenosine-3,5-biphosphate + sulfite + trdox  (cytosol)

10864. MNXR111291_c
   naphthalene-1-sulfonate + O2 <-> sulfite + naphthalene-1,2-diol  (cytosol)

10865. MNXR111292_c
   naphthalene-2-sulfonate + O2 <-> sulfite + naphthalene-1,2-diol  (cytosol)

10866. MNXR112193_c
   2 H(+) + glutathione + sulfite <-> S-sulfanylglutathione + O2 + H2O  (cytosol)

10867. MNXR112192_c
   sulfur + glutathione <-> S-sulfanylglutathione  (cytosol)

10868. MNXR115876_c
   H(+) + glutathione S,S-dioxide <-> S-sulfanylglutathione + O2  (cytosol)

10869. MNXR116543_c
   hydrogen sulfide + bisorganyltrisulfane + Acceptor <-> 2 S-sulfanylglutathione + a reduced unknown two electron carrier  (cytosol)

10870. MNXR119302_c
   H(+) + hydrogen sulfide + glutathione disulfide <-> S-sulfanylglutathione + glutathione  (cytosol)

10871. MNXR122166_c
   S-sulfanylglutathione <-> glutathione + intracellular S0  (cytosol)

10872. MNXR109550_c
   2,3,5,6-tetrachlorohydroquinone + 2 glutathione <-> 2,3,6-trichlorohydroquinone + glutathione disulfide + chloride  (cytosol)

10873. MNXR109551_c
   H(+) + 2,6-dichlorohydroquinone + glutathione disulfide + chloride <-> 2 glutathione + 2,3,6-trichlorohydroquinone  (cytosol)

10874. MNXR109778_c
   H(+) + CoA-glutathione + NADPH <-> glutathione + NADP(+) + CoA  (cytosol)

10875. MNXR110716_c
   (1R)-Glutathionyl-(2R)-hydroxy-1,2-dihydronaphthalene <-> H(+) + (1S,2R)-naphthalene 1,2-oxide + glutathione  (cytosol)

10876. MNXR110714_c
   H(+) + naphthalene + O2 + NADPH <-> (1S,2R)-naphthalene 1,2-oxide + NADP(+) + H2O  (cytosol)

10877. MNXR110717_c
   (1S)-Hydroxy-(2S)-glutathionyl-1,2-dihydronaphthalene <-> H(+) + (1S,2R)-naphthalene 1,2-oxide + glutathione  (cytosol)

10878. MNXR110725_c
   (1S,2R)-naphthalene 1,2-oxide <-> 2-naphthol  (cytosol)

10879. MNXR110724_c
   (1R,2S)-naphthalene 1,2-oxide <-> 2-naphthol  (cytosol)

10880. MNXR110732_c
   H(+) + 2-naphthol + O2 + NADPH <-> NADP(+) + naphthalene-1,2-diol + H2O  (cytosol)

10881. MNXR109056_c
   H(+) + salutaridine + NADPH <-> NADP(+) + (7S)-salutaridinol  (cytosol)

10882. MNXR109097_c
   H(+) + androst-4-ene-3,11,17-trione + NADPH <-> 11beta-hydroxyandrost-4-ene-3,17-dione + NADP(+)  (cytosol)

10883. MNXR112435_c
   H(+) + NADH + 11beta-hydroxyandrost-4-ene-3,17-dione <-> 11beta,17beta-dihydroxyandrost-4-ene-3-one + NAD(+)  (cytosol)

10884. MNXR112467_c
   H(+) + 11beta-hydroxyandrost-4-ene-3,17-dione + NADPH <-> NADP(+) + 11beta,17beta-dihydroxyandrost-4-ene-3-one  (cytosol)

10885. MNXR109117_c
   H(+) + cholest-5-ene + O2 + NADPH <-> NADP(+) + 5,6beta-epoxy-5beta-cholestane + H2O  (cytosol)

10886. MNXR109118_c
   H(+) + cholest-5-ene + O2 + NADPH <-> NADP(+) + 5,6alpha-epoxy-5alpha-cholestane + H2O  (cytosol)

10887. MNXR109158_c
   H(+) + 21-Hydroxy-5beta-pregnane-3,11,20-trione + NADPH <-> 3alpha,21-Dihydroxy-5beta-pregnane-11,20-dione + NADP(+)  (cytosol)

10888. MNXR109157_c
   H(+) + NADH + 21-Hydroxy-5beta-pregnane-3,11,20-trione <-> 3alpha,21-Dihydroxy-5beta-pregnane-11,20-dione + NAD(+)  (cytosol)

10889. MNXR109159_c
   H(+) + NADH + 3alpha,21-Dihydroxy-5beta-pregnane-11,20-dione <-> NAD(+) + 3alpha,20alpha,21-Trihydroxy-5beta-pregnan-11-one  (cytosol)

10890. MNXR108071_c
   H(+) + NADH + cyclohexan-1,2-dione <-> 2-hydroxycyclohexan-1-one + NAD(+)  (cytosol)

10891. MNXR110399_c
   H(+) + NADH + 2-hydroxycyclohexan-1-one <-> NAD(+) + cis-cyclohexane-1,2-diol  (cytosol)

10892. MNXR108085_c
   NADH + 4-chlorophenylacetate + O2 <-> 3,4-dihydroxyphenylacetate + chloride + NAD(+)  (cytosol)

10893. MNXR123193_c
   3,4-dihydroxyphenylacetyl-CoA + H2O <-> H(+) + 3,4-dihydroxyphenylacetate + CoA  (cytosol)

10894. MNXR130422_c
   CO2 + 3,4-dihydroxyphenylacetate <-> 3-(3,4-dihydroxyphenyl)pyruvate + O2  (cytosol)

10895. MNXR108128_c
   H(+) + NADH + 3-(3,4-dihydroxyphenyl)pyruvate <-> (2R)-3-(3,4-dihydroxyphenyl)lactate + NAD(+)  (cytosol)

10896. MNXR121985_c
   NAD(P)+ + (2R)-3-(3,4-dihydroxyphenyl)lactate <-> NAD(P)H + 3-(3,4-dihydroxyphenyl)pyruvate  (cytosol)

10897. MNXR119631_c
   asperlicin C + NAD(P)H + O2 <-> NAD(P)+ + asperlicin E + H2O  (cytosol)

10898. MNXR119690_c
   NAD(P)+ + 3,6-anhydro-L-galactofuranose + H2O <-> 3,6-anhydro-L-galactonate + NAD(P)H  (cytosol)

10899. MNXR114175_c
   2 H(+) + NADH + 3,6-anhydro-L-galactonate <-> 3,6-anhydro-alpha-L-galactopyranose + NAD(+) + H2O  (cytosol)

10900. MNXR114176_c
   2 H(+) + 3,6-anhydro-L-galactonate + NADPH <-> NADP(+) + 3,6-anhydro-alpha-L-galactopyranose + H2O  (cytosol)

10901. MNXR109203_c
   H(+) + (S)-eriodictyol + NADPH <-> NADP(+) + 3-deoxyleucocyanidin  (cytosol)

10902. MNXR109266_c
   H(+) + O2 + NADPH + 2-all-trans-hexaprenylphenol <-> NADP(+) + 3-(all-trans-hexaprenyl)benzene-1,2-diol + H2O  (cytosol)

10903. MNXR109272_c
   3-(all-trans-octaprenyl)benzene-1,2-diol + NADP(+) + H2O <-> H(+) + 2-all-trans-octaprenylphenol + O2 + NADPH  (cytosol)

10904. MNXR102203_c
   2 3-(all-trans-octaprenyl)benzene-1,2-diol <-> 2 2-all-trans-octaprenylphenol + O2  (cytosol)

10905. MNXR160188_c
   H(+) + NADH + 2-all-trans-octaprenylphenol + O2 <-> 3-(all-trans-octaprenyl)benzene-1,2-diol + NAD(+) + H2O  (cytosol)

10906. MNXR188581_c
   (S)-S-adenosyl-L-methionine + 3-(all-trans-octaprenyl)benzene-1,2-diol <-> H(+) + S-adenosyl-L-homocysteine + 2-methoxy-6-(all-trans-octaprenyl)phenol  (cytosol)

10907. MNXR155217_c
   Cis Octadec 2 enoyl acyl carrier protein + (S)-S-adenosyl-L-methionine <-> Cyclopropanoyl octadecanoyl acyl carrier protein + S-adenosyl-L-homocysteine  (cytosol)

10908. MNXR155333_c
   2-Decaprenyl-3-methyl-5-hydroxy-6-methoxy-1,4-benzoquinone + (S)-S-adenosyl-L-methionine <-> ubiquinone-9 + S-adenosyl-L-homocysteine  (cytosol)

10909. MNXR155334_c
   2-nonaprenyl-6-methoxy-1,4-benzoquinone + (S)-S-adenosyl-L-methionine <-> 2-nonaprenyl-3-methyl-6-methoxy-1,4-benzoquinone + S-adenosyl-L-homocysteine  (cytosol)

10910. MNXR155336_c
   2-Decaprenyl-3-methyl-5-hydroxy-6-methoxy-1,4-benzoquinone + NADP(+) + H2O <-> 2-nonaprenyl-3-methyl-6-methoxy-1,4-benzoquinone + O2 + NADPH  (cytosol)

10911. MNXR155340_c
   Cobalt-precorrin-7 + S-adenosyl-L-homocysteine + CO2 <-> (S)-S-adenosyl-L-methionine + Cobalt-dihydro-precorrin 6  (cytosol)

10912. MNXR154510_c
   4-Amino-2-methyl-5-phosphomethylpyrimidine + 5'-deoxyadenosine + formate + CO + L-methionine <-> (S)-S-adenosyl-L-methionine + 5-amino-1-(5-phospho-beta-D-ribosyl)imidazole  (cytosol)

10913. MNXR154927_c
   (4R,5S)-dethiobiotin + Sulfurated + (S)-S-adenosyl-L-methionine <-> Unsulfurated + 5'-deoxyadenosine + biotin + L-methionine  (cytosol)

10914. MNXR159153_c
   Sulfurated + L-alanine <-> Unsulfurated + L-cysteine  (cytosol)

10915. MNXR112152_c
   (Z)-2-aminobutenoic acid + L-cysteine <-> L,L-cystathionine  (cytosol)

10916. MNXR113661_c
   L-homocysteine + O-acetyl-L-serine <-> H(+) + acetate + L,L-cystathionine  (cytosol)

10917. MNXR107922_c
   H(+) + deacetylcephalosporin C + acetate <-> cephalosporin C + H2O  (cytosol)

10918. MNXR107924_c
   deacetylcephalosporin C + acetyl-CoA <-> cephalosporin C + CoA  (cytosol)

10919. MNXR186839_c
   cephalosporin C + H2O <-> acetate  (cytosol)

10920. MNXR107970_c
   uracil + O-acetyl-L-serine <-> H(+) + acetate + 3-(uracil-1-yl)-L-alanine  (cytosol)

10921. MNXR108502_c
   acetyl-CoA + trans-glutaconate <-> acetate + (2E)-glutaconyl-CoA  (cytosol)

10922. MNXR108624_c
   acetate + 4-aminobutanoyl-CoA <-> 4-acetamidobutanoyl-CoA + H2O  (cytosol)

10923. MNXR108684_c
   H(+) + acetate + 4-methylumbelliferone <-> 4-methylumbelliferyl acetate + H2O  (cytosol)

10924. MNXR108687_c
   N-acetyl-D-galactosaminoglycan + H2O <-> acetate + alpha-D-galactosamine-[glycoprotein]  (cytosol)

10925. MNXR108866_c
   H(+) + CO2 + acetate + 2-(hydroxymethyl)-4-oxobutanoate + NH4(+) <-> 2-(Hydroxymethyl)-3-(acetamidomethylene)succinate + 2 H2O  (cytosol)

10926. MNXR108922_c
   H(+) + acetate + 5-(4-hydroxy-but-1-ynyl)-2,2'-bithiophene <-> 5-(4-acetoxybut-1-ynyl)-2,2'-bithiophene + H2O  (cytosol)

10927. MNXR108948_c
   H(+) + acetate + 5-(3-hydroxy-4-acetoxybut-1-ynyl)-2,2'-bithiophene <-> 5-(3,4-diacetoxybut-1-ynyl)-2,2'-bithiophene + H2O  (cytosol)

10928. MNXR109369_c
   N-acetyl-D-galactosamine 6-phosphate + H2O <-> acetate + D-galactosamine 6-phosphate  (cytosol)

10929. MNXR109645_c
   acetyl-CoA + acrylate <-> acryloyl-CoA + acetate  (cytosol)

10930. MNXR113527_c
   H(+) + NADH + acryloyl-CoA <-> propanoyl-CoA + NAD(+)  (cytosol)

10931. MNXR110231_c
   propanoyl-CoA + 3-Isopropylbut-3-enoyl-CoA <-> CoA + 2,6-Dimethyl-5-methylene-3-oxo-heptanoyl-CoA  (cytosol)

10932. MNXR110230_c
   H(+) + NADH + 2,6-Dimethyl-5-methylene-3-oxo-heptanoyl-CoA <-> 3-Hydroxy-2,6-dimethyl-5-methylene-heptanoyl-CoA + NAD(+)  (cytosol)

10933. MNXR188888_c
   trans-2-Methyl-5-isopropylhexa-2,5-dienoyl-CoA + H2O <-> 3-Hydroxy-2,6-dimethyl-5-methylene-heptanoyl-CoA  (cytosol)

10934. MNXR190748_c
   cis-2-Methyl-5-isopropylhexa-2,5-dienoyl-CoA + H2O <-> 3-Hydroxy-2,6-dimethyl-5-methylene-heptanoyl-CoA  (cytosol)

10935. MNXR108139_c
   H(+) + NADH + CDP-4-dehydro-6-deoxy-alpha-D-glucose <-> CDP-4-dehydro-3,6-dideoxy-alpha-D-glucose + NAD(+) + H2O  (cytosol)

10936. MNXR112222_c
   CDP-4-dehydro-3,6-dideoxy-D-glucose epimer <-> 2 H(+) + CDP-4-dehydro-3,6-dideoxy-alpha-D-glucose  (cytosol)

10937. MNXR177428_c
   NAD(P)+ + CDP-alpha-D-paratose <-> NAD(P)H + CDP-4-dehydro-3,6-dideoxy-alpha-D-glucose  (cytosol)

10938. MNXR119811_c
   (2S)-2-acetolactate + NAD(P)H <-> NAD(P)+ + (2R)-2,3-dihydroxy-3-methylbutanoate  (cytosol)

10939. MNXR119812_c
   (2R,3R)-2,3-dihydroxy-3-methylpentanoate + NAD(P)+ <-> NAD(P)H + (S)-2-ethyl-2-hydroxy-3-oxobutanoate  (cytosol)

10940. MNXR119906_c
   GDP-6-deoxy-alpha-D-manno-heptose + NAD(P)+ <-> GDP-4-dehydro-6-deoxy-alpha-D-lyxo-heptose + NAD(P)H  (cytosol)

10941. MNXR119902_c
   GDP-4-dehydro-6-deoxy-alpha-D-lyxo-heptose + H2O <-> GDP-D-glycero-alpha-D-manno-heptose  (cytosol)

10942. MNXR113176_c
   H(+) + GTP + D-glycero-alpha-D-manno-heptose 1-phosphate <-> diphosphate + GDP-D-glycero-alpha-D-manno-heptose  (cytosol)

10943. MNXR119903_c
   GDP-6-deoxy-4-keto-D-arabino-heptose <-> GDP-4-dehydro-6-deoxy-alpha-D-lyxo-heptose  (cytosol)

10944. MNXR119908_c
   GDP-4-dehydro-6-deoxy-alpha-D-lyxo-heptose <-> GDP-6-deoxy-4-keto-L-ribo-heptose  (cytosol)

10945. MNXR119910_c
   GDP-6-deoxy-4-keto-L-xylo-heptose <-> GDP-6-deoxy-4-keto-L-ribo-heptose  (cytosol)

10946. MNXR119945_c
   gliotoxin + NAD(P)H <-> NAD(P)+ + dithiolgliotoxin  (cytosol)

10947. MNXR119950_c
   NAD(P)+ + 1alpha-hydroxy-maackiain + H2O <-> NAD(P)H + (-)-maackiain + O2  (cytosol)

10948. MNXR119951_c
   NAD(P)+ + 1alpha-hydroxymedicarpin + H2O <-> NAD(P)H + (-)-medicarpin + O2  (cytosol)

10949. MNXR120025_c
   NAD(P)+ + 2 e(-) <-> NAD(P)H  (cytosol)

10950. MNXR120043_c
   NAD(P)+ + 7-dehydrocholesterol + 2 H2O <-> NAD(P)H + cholesterol + O2  (cytosol)

10951. MNXR120130_c
   4-methyl-proline + NAD(P)H + O2 <-> NAD(P)+ + 3-hydroxy-4-methyl-L-proline + H2O  (cytosol)

10952. MNXR120211_c
   fumiquinazoline F + NAD(P)H + O2 <-> NAD(P)+ + fumiquinazoline F-indoline-3'-ol + H2O  (cytosol)

10953. MNXR120399_c
   NAD(P)+ + arabidopyl alcohol <-> NAD(P)H + arabidopaldehyde  (cytosol)

10954. MNXR120400_c
   NAD(P)+ + arabidopaldehyde + H2O <-> NAD(P)H + arabidopate  (cytosol)

10955. MNXR120404_c
   NAD(P)+ + iso-arabidopyl alcohol <-> NAD(P)H + iso-arabidopaldehyde  (cytosol)

10956. MNXR120405_c
   NAD(P)+ + iso-arabidopaldehyde + H2O <-> NAD(P)H + iso-arabidopate  (cytosol)

10957. MNXR120413_c
   NAD(P)+ + (2R,6Z)-2-hydroxy-6-(hydroxymethylidene)-2,5-dimethylcyclohex-4-ene-1,3-dione + H2O <-> NAD(P)H + 3-methylorcinaldehyde + O2  (cytosol)

10958. MNXR120442_c
   NAD(P)+ + 6-O-demethylfusarubinaldehyde + a soluble [acyl-carrier protein] + 2 H2O <-> NAD(P)H + O-[S-(3,5,7,9,11,13-hexaoxotetradecanoyl)pantetheine-4'-phosphoryl]serine residue  (cytosol)